# Cardiolipin Biosynthesis CL(18:0/20:2(11Z,14Z)/20:3(11Z,14Z,17Z)/18:0) (SMP0290473)

Organism: Mus musculus
Category: Metabolite Pathway / Metabolic
Propagated by homology from SMP0213096

## Description
Cardiolipin (CL) is an important component of the inner mitochondrial membrane where it constitutes about 20% of the total lipid composition. It is essential for the optimal function of numerous enzymes that are involved in mitochondrial energy metabolism (Wikipedia). Cardiolipin biosynthesis occurs mainly in the mitochondria, but there also exists an alternative synthesis route for CDP-diacylglycerol that takes place in the endoplasmic reticulum. This second route may supplement this pathway. All membrane-localized enzymes are coloured dark green in the image. First, dihydroxyacetone phosphate (or glycerone phosphate) from glycolysis is used by the cytosolic enzyme glycerol-3-phosphate dehydrogenase [NAD(+)] to synthesize sn-glycerol 3-phosphate. Second, the mitochondrial outer membrane enzyme glycerol-3-phosphate acyltransferase esterifies an acyl-group to the sn-1 position of sn-glycerol 3-phosphate to form 1-acyl-sn-glycerol 3-phosphate (lysophosphatidic acid or LPA). Third, the enzyme 1-acyl-sn-glycerol-3-phosphate acyltransferase converts LPA into phosphatidic acid (PA or 1,2-diacyl-sn-glycerol 3-phosphate) by esterifying an acyl-group to the sn-2 position of the glycerol backbone. PA is then transferred to the inner mitochondrial membrane to continue cardiolipin synthesis. Fourth, magnesium-dependent phosphatidate cytidylyltransferase catalyzes the conversion of PA into CDP-diacylglycerol. Fifth, CDP-diacylglycerol--glycerol-3-phosphate 3-phosphatidyltransferase synthesizes phosphatidylglycerophosphate (PGP). Sixth, phosphatidylglycerophosphatase and protein-tyrosine phosphatase dephosphorylates PGP to form phosphatidylglycerol (PG). Last, cardiolipin synthase catalyzes the synthesis of cardiolipin by transferring a phosphatidyl group from a second CDP-diacylglycerol to PG. It requires a divalent metal cation cofactor.